cyanide detoxification I in an organism or community that the file does not name
Subsystem of filtered-Reactions.tbl (DriesClose/Validation-PaRMMoSaHN), a genome-scale metabolic model of an organism or community that the file does not name. It holds 3 reactions and 2 genes.

1. Cysteine hydrogen-sulfide-lyase (adding HCN), EC 4.4.1.9
   HCN + Cysteine <-> H+ + H2S + L-3-Cyanoalanine  (cytosol)
   Genes: OCPOBL_12690 or OCPOBL_17440
   KEGG R02846, R03524; MetaNetX MNXR107771

2. L-cysteine hydrogen-sulfide-lyase (adding HCN), EC 4.4.1.9
   L-Cysteine + HCN -> H+ + H2S + L-3-Cyanoalanine  (cytosol)
   Genes: OCPOBL_12690 or OCPOBL_17440
   KEGG R02846, R03524; MetaNetX MNXR107771

3. Cysteine hydrogen-sulfide-lyase (adding HCN), EC 4.4.1.9
   HCN + D-Cysteine -> H+ + H2S + L-3-Cyanoalanine  (cytosol)
   Genes: OCPOBL_12690 or OCPOBL_17440

Genes: OCPOBL_12690, OCPOBL_17440